Cardiolipin Biosynthesis CL(18:1(9Z)/18:4(6Z,9Z,12Z,15Z)/18:4(6Z,9Z,12Z,15Z)/18:0) (SMP0215032)

Organism: Homo sapiens
Category: Metabolite Pathway / Metabolic

Summary:
Cardiolipin (CL) is an important component of the inner mitochondrial membrane where it constitutes about 20% of the total lipid composition. It is essential for the optimal function of numerous enzymes that are involved in mitochondrial energy metabolism (Wikipedia). Cardiolipin biosynthesis occurs mainly in the mitochondria, but there also exists an alternative synthesis route for CDP-diacylglycerol that takes place in the endoplasmic reticulum. This second route may supplement this pathway. All membrane-localized enzymes are coloured dark green in the image. First, dihydroxyacetone phosphate (or glycerone phosphate) from glycolysis is used by the cytosolic enzyme glycerol-3-phosphate dehydrogenase [NAD(+)] to synthesize sn-glycerol 3-phosphate. Second, the mitochondrial outer membrane enzyme glycerol-3-phosphate acyltransferase esterifies an acyl-group to the sn-1 position of sn-glycerol 3-phosphate to form 1-acyl-sn-glycerol 3-phosphate (lysophosphatidic acid or LPA). Third, the enzyme 1-acyl-sn-glycerol-3-phosphate acyltransferase converts LPA into phosphatidic acid (PA or 1,2-diacyl-sn-glycerol 3-phosphate) by esterifying an acyl-group to the sn-2 position of the glycerol backbone. PA is then transferred to the inner mitochondrial membrane to continue cardiolipin synthesis. Fourth, magnesium-dependent phosphatidate cytidylyltransferase catalyzes the conversion of PA into CDP-diacylglycerol. Fifth, CDP-diacylglycerol--glycerol-3-phosphate 3-phosphatidyltransferase synthesizes phosphatidylglycerophosphate (PGP). Sixth, phosphatidylglycerophosphatase and protein-tyrosine phosphatase dephosphorylates PGP to form phosphatidylglycerol (PG). Last, cardiolipin synthase catalyzes the synthesis of cardiolipin by transferring a phosphatidyl group from a second CDP-diacylglycerol to PG. It requires a divalent metal cation cofactor.

Proteins:
Glycerol-3-phosphate dehydrogenase [NAD(+)], cytoplasmic (GPD1, P21695); 1-Acyl-sn-glycerol-3-phosphate acyltransferase epsilon (AGPAT5, Q9NUQ2); Phosphatidate cytidylyltransferase 2 (CDS2, O95674); CDP-diacylglycerol--glycerol-3-phosphate 3-phosphatidyltransferase, mitochondrial (PGS1, Q32NB8); Phosphatidylglycerophosphatase and protein-tyrosine phosphatase 1 (PTPMT1, Q8WUK0); Cardiolipin synthase (CRLS1, Q9UJA2); Glycerol-3-phosphate acyltransferase

Genes in the diagram:
GPAM

Metabolites:
Coenzyme A; Cytidine monophosphate; Cytidine triphosphate; Dihydroxyacetone phosphate; Glycerol 3-phosphate; Hydrogen Ion; LysoPA(18:1(9Z)/0:0); NAD; NADH; Oleoyl-CoA; PA(18:1(9Z)/18:4(6Z,9Z,12Z,15Z)); PG(16:0/16:0); Phosphate; Pyrophosphate; Stearidonoyl-CoA; Water

Reactions among these elements:
1. Dihydroxyacetone phosphate + NADH => Glycerol 3-phosphate + NAD; enzyme: Glycerol-3-phosphate dehydrogenase [NAD(+)], cytoplasmic (GPD1)
2. Oleoyl-CoA + Glycerol 3-phosphate => Coenzyme A + LysoPA(18:1(9Z)/0:0); enzyme: Glycerol-3-phosphate acyltransferase (GPAM), glycerol-3-phosphate acyltransferase
3. LysoPA(18:1(9Z)/0:0) + Stearidonoyl-CoA => Coenzyme A + PA(18:1(9Z)/18:4(6Z,9Z,12Z,15Z)); enzyme: 1-Acyl-sn-glycerol-3-phosphate acyltransferase epsilon

References:
PMID 16678169, PMID 21173190, PMID 22409430, PMID 18238778, PMID 16460752, PMID 24549054, PMID 7772607, PMID 14702039, PMID 17974005